One subsystem of Klebsiella_pneumoniae_MGH_78578_SEED_model (yw595/SEED), a genome-scale metabolic model of Klebsiella pneumoniae subsp. pneumoniae MGH 78578: 4 reactions and 5 genes.

- H2O + L-Ascorbate 6-phosphate → 3-keto-L-gulonate-6-phosphate in the cytosol. L-ascorbate 6-phosphate lactonase (EC 3.1.1.-), encoded by peg.4599.
- H+ + 3-keto-L-gulonate-6-phosphate → CO2 + L-Xylulose 5-phosphate in the cytosol. 3-dehydro-L-gulonate-6-phosphate carboxy-lyase (EC 4.1.1.85), encoded by peg.4604.
- L-ribulose-5-phosphate ⇌ L-Xylulose 5-phosphate in the cytosol. L-ribulose-5-phosphate 3-epimerase (EC 5.1.3.22), encoded by peg.4605.
- L-ribulose-5-phosphate ⇌ D-Xylulose5-phosphate in the cytosol. L-ribulose-5-phosphate 4-epimerase (EC 5.1.3.4), encoded by (peg.4606) or (peg.60).

Genes: peg.4604, peg.4599, peg.4606, peg.60, peg.4605

Subsystem: L-ascorbate utilization (and related gene clusters)